SRR9222422.asm1 (Gibbons-Lab/2021_microbiome_course_data): Secondary transporters
Organism: an organism or community that the file does not name
12 reactions and 14 genes.
The model file names no subsystems; reactions are grouped by the subsystem or pathway that their identifiers have in BiGG, VMH, KEGG or MetaCyc, so a group may be only a fragment of its pathway.

- 4-aminobenzoate-glutamate [extracellular space] + H+ [extracellular space] => 4-aminobenzoate-glutamate [cytosol] + H+ [cytosol]. ABG4t2, encoded by k79_10_19 or k79_87_206.
- Calcium [cytosol] + Sodium [extracellular space] <=> Calcium [extracellular space] + Sodium [cytosol]. CAt6, encoded by k79_31_3.
- Cellobiose [extracellular space] + H+ [extracellular space] => Cellobiose [cytosol] + H+ [cytosol]. CELBt2, encoded by k79_95_44.
- 2-Dehydro-3-deoxy-D-gluconate [extracellular space] + H+ [extracellular space] => 2-Dehydro-3-deoxy-D-gluconate [cytosol] + H+ [cytosol]. 2-dehydro-3-deoxy-D-gluconate transport via proton symport, reversible, encoded by k79_123_54.
- Beta D-Galactose [extracellular space] + H+ [extracellular space] => Beta D-Galactose [cytosol] + H+ [cytosol]. GALt2_3, encoded by k79_95_44.
- Alpha D-glucose [extracellular space] + H+ [extracellular space] => Alpha D-glucose [cytosol] + H+ [cytosol]. GLCAt2, encoded by k79_95_44.
- H+ [extracellular space] + L-Malate [cytosol] => H+ [cytosol] + L-Malate [extracellular space]. MALt3r, encoded by k79_79_11 or k79_92_20.
- H+ [extracellular space] + Sodium [extracellular space] => H+ [cytosol] + Sodium [cytosol]. NAt6, encoded by k79_120_32 or k79_87_169.
- H+ [extracellular space] + D-Sorbitol [extracellular space] => H+ [cytosol] + D-Sorbitol [cytosol]. D sorbitol transport in via proton symport, encoded by k79_101_56 or k79_95_44.
- Uracil [extracellular space] + Xanthine [extracellular space] => Uracil [cytosol] + Xanthine [cytosol]. XANt3, encoded by k79_31_8.
- L-Aspartate [extracellular space] + Sodium [extracellular space] => L-Aspartate [cytosol] + Sodium [cytosol]. Major Facilitator(MFS) TCDB:2.A.18.6.3, encoded by k79_120_23 or k79_36_57.
- Sodium [extracellular space] + Phosphate [extracellular space] => Sodium [cytosol] + Phosphate [cytosol]. Major Facilitator(MFS) TCDB:2.A.1.14.6, encoded by k79_81_33.

Genes: k79_10_19, k79_87_206, k79_31_3, k79_95_44, k79_123_54, k79_79_11, k79_92_20, k79_120_32, k79_87_169, k79_101_56, k79_31_8, k79_120_23, k79_36_57, k79_81_33